AGORA2 Bacillus cereus AND1407: Xenobiotics metabolism
Organism: Bacillus cereus AND1407
45 reactions and 53 genes.

- Aldophosphamide + H+ + NADH <=> Alcophosphamide + NAD+ in the cytosol. alcophosphamide:NAD+ oxidoreductase, encoded by WP_000644611.1 or WP_000437340.1 or WP_000645253.1 or IC5_RS13645 or IC5_RS06385 or WP_001158496.1 or IC5_RS08010 or IC5_RS10135 or WP_000546056.1.
- 1,4-Benzenedicarboxylic acid + H+ + NADH + O2 => (3S,4R)-3,4-Dihydroxycyclohexa-1,5-diene-1,4-dicarboxylate + NAD+ in the cytosol. benzene-1,4-dicarboxylate, NADH:oxygen oxidoreductase, encoded by WP_000947705.1.
- H2O + NAD+ + o-Formylbenzoic acid <=> 2 H+ + NADH + Phthalate in the cytosol. 2-carboxybenzaldehyde dehydrogenase, encoded by WP_001290627.1 or WP_000414848.1 or IC5_RS07145 or IC5_RS17345.
- Cyclohexylamine + H2O + O2 => Cyclohexanone + Hydrogen peroxide + Ammonium in the cytosol. Cyclohexylamine:oxygen oxidoreductase (deaminating), encoded by IC5_RS13350 or WP_001138550.1.
- 6-Oxohexanoate + H+ <=> Cyclohexan-1,2-dione + H2O in the cytosol. cyclohexane-1,2-dione acylhydrolase (decyclizing), encoded by IC5_RS26280 or WP_000674030.1.
- Acetyl-CoA + Chloramphenicol <=> Chloramphenicol 3-acetate + CoA in the cytosol. Acetyl-CoA:chloramphenicol O3-acetyltransferase, encoded by WP_000706679.1 or IC5_RS11865.
- cis-3-Chloro-2-propene-1-ol + NAD+ <=> cis-3-Chloroallyl aldehyde + H+ + NADH in the cytosol. cis-3-Chloro-2-propene-1-ol:NAD+ oxidoreductase, encoded by WP_001158496.1 or WP_000546056.1 or IC5_RS10135 or IC5_RS08010 or WP_000644611.1 or IC5_RS06385 or IC5_RS13645 or WP_000645253.1 or WP_000437340.1.
- Cyclopropylmelamine + H2O + H+ <=> N-Cyclopropylammeline + Ammonium in the cytosol. Cyromazine hydrolase, encoded by IC5_RS14250.
- N-Cyclopropylammeline + H2O + H+ <=> N-Cyclopropylammelide + Ammonium in the cytosol. N-Cyclopropylammeline Hydrolase, encoded by IC5_RS14250.
- N-Cyclopropylammelide + H2O + H+ <=> Cyanuric acid + Cyclopropylamine in the cytosol. N-Cyclopropylammelide Hydrolase, encoded by IC5_RS14250.
- Cephalosporin C + H2O <=> Acetate + Deacetylcephalosporin C + H+ in the cytosol. Cephalosporin-C acetylhdrolase, encoded by WP_000758831.1.
- 3,4-Dichloroaniline + Malonyl-CoA <=> N-(3,4-Dichlorophenyl)-malonamate + CoA in the cytosol. Malonyl-CoA:3,4-dichloroaniline N-malonyltransferase, encoded by IC5_RS18855.
- Dichloromethane + H2O <=> 2 Hydrochloric Acid + formaldehyde in the cytosol. Dichloromethane chloride-lyase (chloride-hydrolysing), encoded by IC5_RS01720.
- formaldehyde + Mycothiol + NAD+ <=> H+ + NADH + S-Formylmycothiol in the cytosol. formaldehyde:NAD+ oxidoreductase (mycothiol-formylating), encoded by WP_001290627.1 or WP_000414848.1 or IC5_RS07145 or IC5_RS17345.
- 5,6-Dihydro-5-fluorouracil + H2O <=> alpha-Fluoro-beta-ureidopropionic acid + H+ in the cytosol. 5,6-dihydro-5-fluorouracil amidohydrolase, encoded by IC5_RS19075 or IC5_RS06235.
- 5-Deoxy-5-fluorocytidine + H2O + H+ <=> 5-Deoxy-5-fluorouridine + Ammonium in the cytosol. 5-deoxy-5-fluorocytidine aminohydrolase, encoded by IC5_RS15280.
- S-Adenosyl-L-homocysteine + Erythromycin B + H+ <=> S-Adenosyl-L-methionine + Erythromycin D in the cytosol. S-adenosyl-L-methionine:erythromycin-D 3-O-methyltransferase, encoded by WP_000428848.1 or IC5_RS01770.
- S-Adenosyl-L-homocysteine + Erythromycin A + H+ <=> S-Adenosyl-L-methionine + Erythromycin C in the cytosol. S-adenosyl-L-methionine:erythromycin-C 3-O-methyltransferase, encoded by WP_000428848.1 or IC5_RS01770.
- 5-Fluorodeoxyuridine + ATP <=> 5-Fluorodeoxyuridine monophosphate + ADP in the cytosol. ATP:5-fluorodeoxyuridine 5-phosphotransferase, encoded by WP_000380526.1.
- 5-Fluorouracil + H+ + 5-Phospho-alpha-D-ribose 1-diphosphate <=> 5-Fluorouridine monophosphate + Diphosphate in the cytosol. 5-fluorouridine monophosphate:diphosphate phospho-alpha-D-ribosyl-transferase, encoded by WP_000879021.1 or IC5_RS24195.
- ATP + Guanidinoethyl methyl phosphate <=> ADP + H+ + N-Phosphoguanidinoethyl methyl phosphate in the cytosol. ATP:guanidinoethyyl-methyl-phosphate phosphotransferase, encoded by IC5_RS16360.
- H2O + 2-(2-Hydroxyphenyl)benzenesulfinate <=> 2-Hydroxybiphenyl + H+ + Sulfite in the cytosol. 2-hydroxybiphenyl-2-sulfinate sulfohydrolase, encoded by WP_001044744.1 or IC5_RS16220 or WP_000415194.1.
- Chloral Hydrate + H+ + NADH => Trichloroethanol + H2O + NAD+ in the cytosol. Trichloroethanol:NAD+ Oxidoreductase (EC 1.1.1.1), encoded by WP_000644611.1 or IC5_RS13645 or IC5_RS06385 or WP_000645253.1 or WP_000437340.1 or WP_001158496.1 or IC5_RS10135 or WP_000546056.1 or IC5_RS08010.
- 2-Hydroxy-4-hydroxymethyl-benzaldehyde + H2O + NAD+ <=> 4-Hydroxymethylsalicylate + 2 H+ + NADH in the cytosol. 4-Hydroxymethylsalicylaldehyde: NAD+ Oxidoreductase, encoded by WP_001290627.1 or IC5_RS07145 or WP_000414848.1 or IC5_RS17345.
- 1-Hydroxy-2-naphthaldehyde + H2O + NAD+ <=> 1-Hydroxy-2-naphthoate + 2 H+ + NADH in the cytosol. 1-Hydroxy-2-naphthaldehyde: NAD+ Oxidoreductase, encoded by IC5_RS17345 or WP_000414848.1 or IC5_RS07145 or WP_001290627.1.
- 6-Oxo-2-hydroxycyclohexane-1-carboxyl-CoA + H2O <=> 3-Hydroxypimelyl-CoA + H+ in the cytosol. 2-hydroxy-6-oxocyclohexane-1-carbonyl-CoA hydrolase (decyclizing), encoded by IC5_RS24300 or WP_000053341.1.
- 4-Hydroxy-5-phenyltetrahydro-1,3-oxazin-2-one + NAD+ <=> 5-Phenyl-1,3-oxazinane-2,4-dione + H+ + NADH in the cytosol. 4-hydroxy-5-phenyltetrahydro-1,3-oxazin-2-one:NAD+ oxidoreductase, encoded by IC5_RS10135 or WP_000546056.1 or IC5_RS08010 or WP_001158496.1 or IC5_RS13645 or IC5_RS06385 or WP_000437340.1 or WP_000645253.1 or WP_000644611.1.
- 3-Isopropylbut-3-enoyl-CoA + H2O <=> 3-Isopropylbut-3-enoic acid + CoA + 2 H+ in the cytosol. 3-Isopropylbut-3-enoyl-CoA thioesterase, encoded by IC5_RS24300 or WP_000053341.1.
- Isopenicillin N <=> Penicillin N in the cytosol. Isopenicillin N epimerase?è, encoded by WP_000868750.1 or WP_001025541.1.
- 2-Oxocyclohexane-1-carbonyl-CoA + H2O <=> 2 H+ + Pimeloyl-CoA in the cytosol. 2-Ketocyclohexane-1-carboxyl-CoA Hydrolase, encoded by IC5_RS24300 or WP_000053341.1.
- ATP + Kanamycin A <=> ADP + Kanamycin 3-phosphate in the cytosol. ATP:kanamycin 3-O-phosphotransferase, encoded by WP_001250696.1.
- ATP + Deoxy-5-methylcytidylate <=> 5-Methyldeoxycytidine diphosphate + ADP in the cytosol. ATP:5-methyldeoxycytidine-5-phosphate phosphotransferase, encoded by WP_000042663.1 or WP_001248049.1.
- H2O + 2-Hydroxy-3-methylbenzaldehyde + NAD+ <=> 3-Methylsalicylate + 2 H+ + NADH in the cytosol. 3-Methylsalicylaldehyde: NAD+ Oxidoreductase, encoded by IC5_RS07145 or WP_000414848.1 or IC5_RS17345 or WP_001290627.1.
- Thiopurine + 2 H2O + 2 O2 => 6-Thiourate + 2 Hydrogen peroxide in the cytosol. 6-mercaptopurin:oxygen oxidoreductase, encoded by WP_000939613.1.
- 1-Naphthaldehyde + H2O + NAD+ <=> alpha-Naphthoic acid + 2 H+ + NADH in the cytosol. 1-Naphthaldehyde: NAD+ Oxidoreductase, encoded by WP_001290627.1 or IC5_RS17345 or IC5_RS07145 or WP_000414848.1.
- 2-Naphthaldehyde + H2O + NAD+ <=> beta-Naphthoic acid + 2 H+ + NADH in the cytosol. 2-Naphthaldehyde: NAD+ Oxidoreductase, encoded by IC5_RS17345 or WP_000414848.1 or IC5_RS07145 or WP_001290627.1.
- H2O + Penicillin <=> H+ + Penicilloic acid in the cytosol. Penicillin hydrolase, encoded by IC5_RS19075 or IC5_RS06235.
- H2O + Penicillin G => Benzylpenicilloic acid + H+ in the cytosol. Penicillin G Hydrolase, encoded by IC5_RS06235 or IC5_RS19075.
- H2O + Paraoxon <=> 4-nitrophenolate + Diethylphosphoric acid + H+ in the cytosol. Paraoxon Hydrolase, encoded by WP_000687359.1 or IC5_RS02340.
- H2O + Parathion <=> 4-nitrophenolate + Diethylthiophosphoric acid + H+ in the cytosol. Parathion Hydrolase, encoded by WP_000687359.1 or IC5_RS02340.
- 2-Phenyl-1,3-propanediol monocarbamate + NAD+ <=> 3-Carbamoyl-2-phenylpropionaldehyde + H+ + NADH in the cytosol. 2-phenyl-1,3-propanediol monocarbamate:NAD+ oxidoreductase, encoded by WP_000546056.1 or IC5_RS10135 or IC5_RS08010 or WP_001158496.1 or IC5_RS13645 or IC5_RS06385 or WP_000437340.1 or WP_000645253.1 or WP_000644611.1.
- ATP + Streptomycin <=> ADP + Streptomycin 6-phosphate in the cytosol. ATP:streptomycin 6-phosphotransferase, encoded by IC5_RS19990 or IC5_RS19995.
- NAD+ + trans-3-Chloro-2-propene-1-ol <=> H+ + NADH + trans-3-Chloroallyl aldehyde in the cytosol. trans-3-Chloro-2-propene-1-ol:NAD+ oxidoreductase, encoded by IC5_RS08010 or WP_000546056.1 or IC5_RS10135 or WP_001158496.1 or WP_000437340.1 or WP_000645253.1 or IC5_RS06385 or IC5_RS13645 or WP_000644611.1.
- 6-Thioinosine 5-monophosphate + H2O + NAD+ <=> 6-Thioxanthine 5-monophosphate + H+ + NADH in the cytosol. 6-thioinosine 5-monophosphate:NAD+ oxidoreductase, encoded by WP_000264079.1.
- ATP + Viomycin <=> ADP + H+ + O-Phosphoviomycin in the cytosol. ATP:viomycin O-phosphotransferase, encoded by WP_000715482.1 or WP_000977677.1 or IC5_RS14375 or WP_000085790.1.